AGORA2 Streptococcus pneumoniae GA02506, a genome-scale metabolic model of Streptococcus pneumoniae GA02506: subsystems with one or two reactions

- 2-Hydroxymuconate <-> 4-Oxalocrotonate in the cytosol. 4-oxalocrotonate tautomerase (EC 5.3.2.6), encoded by CN78_RS07690.
Subsystem: Benzoate degradation

- acyl carrier protein + Acetyl-CoA <-> Acetyl-ACP + CoA in the cytosol. Acetyl Coenzyme A Acp Transacylase (EC 2.3.1.38), encoded by CN78_RS04960 and CN78_RS04935.
- acyl carrier protein + Malonyl-CoA <-> CoA + Malonyl-[acyl-carrier protein] in the cytosol. Malonyl Coenzyme A-Acp Transacylase (EC 2.3.1.85), encoded by CN78_RS04950.
Subsystem: Fatty acid oxidation

- L-ascorbate-6-phosphate + H2O -> 3-keto-L-gulonate-6-phosphate + H+ in the cytosol. L-ascorbate 6-phosphate lactonase (EC 3.1.1.-), encoded by CN78_RS12425.
Subsystem: Ascorbate and aldarate metabolism

- Holocarboxylase (biotin covalent bound to Lys residue of apoC) + ATP + Bicarbonate -> ADP + Carboxybiotin-carboxyl-carrier protein + H+ + phosphate in the cytosol. biotin-carboxyl-carrier-protein:carbon-dioxide ligase (ADP-forming), encoded by CN78_RS04975 and CN78_RS04965 and unknown gene and CN78_RS11540.
Subsystem: Biotin metabolism

- 2-Demethylmenaquinol 8 + Fumarate -> 2-Demethylmenaquinone 8 + Succinate in the cytosol. fumarate reductase (EC 1.3.99.1), no gene assigned.
- Fumarate + Ubiquinol-8 -> Ubiquinone-8 + Succinate in the cytosol. fumarate reductase (EC 1.3.99.1), no gene assigned.
Subsystem: Citric acid cycle

- dTTP + D-Glucose 1-phosphate + H+ -> dTDP-glucose(2-) + Diphosphate in the cytosol. Glucose-1-Phosphate Thymidylyltransferase (EC 2.7.7.24), encoded by CN78_RS04640.
- dTDP-glucose(2-) -> dTDP-4-dehydro-6-deoxy-alpha-D-glucose(2-) + H2O in the cytosol. DTDPglucose 4, 6-Dehydratase (EC 4.2.1.46), encoded by CN78_RS04650.
Subsystem: Nucleotide sugar metabolism

- phosphate + Sucrose <-> D-Fructose + D-Glucose 1-phosphate in the cytosol. Glucosyltransferase IV, reversible (EC 2.4.1.-), encoded by CN78_RS11505.
- dTDP-4-dehydro-6-deoxy-L-mannose(2-) + H+ + NADPH <-> dTDP-L-rhamnose + NADP+ in the cytosol. dTDP-4-dehydrorhamnose reductase, reversible (EC 1.1.1.133), encoded by CN78_RS04655.
Subsystem: Lipopolysaccharide biosynthesis

- L-Glutamyl-tRNA(Glu) + H+ + NADPH -> L-Glutamate 1-semialdehyde + NADP+ + tRNA (Glu) in the cytosol. glutamyl-tRNA reductase (EC 1.2.1.70), no gene assigned.
- ATP + L-glutamate + tRNA (Glu) -> AMP + L-Glutamyl-tRNA(Glu) + Diphosphate in the cytosol. Glutamyl-tRNA synthetase (EC 6.1.1.17), encoded by CN78_RS12710.
Subsystem: tRNA Charging

- CO2 + H2O <-> H+ + Bicarbonate in the cytosol. Carboxylic Acid Dissociation (EC 4.2.1.1), encoded by CN78_RS03165.
Subsystem: Miscellaneous

- H2O + Isochorismate -> 2,3-Dihydro-2,3-dihydroxybenzoate + Pyruvate in the cytosol. isochorismatase (EC 3.3.2.1), encoded by CN78_RS10890.
Subsystem: Biosynthesis of siderophore group nonribosomal peptides

- 2-phosphonatoglycolate(3-) + H2O -> glycolate + phosphate in the cytosol. Phosphoglycolate Phosphatase (EC 3.1.3.18), encoded by CN78_RS03515.
Subsystem: Glyoxylate and dicarboxylate metabolism

- H2O + Diphosphate -> H+ + 2 phosphate in the cytosol. Inorganic Diphosphatase (EC 3.6.1.1), encoded by CN78_RS09815.
Subsystem: Oxidative phosphorylation

- ATP + Lipoate <-> lipoyl-AMP(1-) + Diphosphate in the cytosol. RE1944 (EC 2.3.1.65), encoded by CN78_RS08155.
Subsystem: Lipoate metabolism

- 2 H+ + 2 superoxide -> Hydrogen peroxide + O2 in the cytosol. Superoxide Dismutase (EC 1.15.1.1), encoded by CN78_RS06455.
- Hydrogen peroxide + Reduced thioredoxin -> 2 H2O + Oxidized thioredoxin in the cytosol. hydrogen peroxide reductase (thioredoxin) (EC 1.11.1.7), encoded by CN78_RS10950.
Subsystem: ROS detoxification

- H2O + Peptide-L-methionine + Oxidized thioredoxin <-> Peptide-L-methionine (R)-S-oxide + Reduced thioredoxin in the cytosol. Peptide-methionine thioredoxin-disulfide S-oxidoreductase, encoded by CN78_RS09005 or CN78_RS06000.
Subsystem: Others

- H+ + NADPH + Oxidized thioredoxin <-> NADP+ + Reduced thioredoxin in the cytosol. Thioredoxin reductase (EC 1.8.1.9), encoded by CN78_RS09460 or CN78_RS09965.
Subsystem: Sulfur metabolism

- formaldehyde + D-xylulose 5-phosphate(2-) <-> glycerone + Glyceraldehyde 3-phosphate in the cytosol. D-Xylulose-5-phosphate:formaldehyde glycolaldehydetransferase, no gene assigned.
Subsystem: Methane metabolism

- ATP + D-glycerate -> 3-Phospho-D-glycerate + ADP + H+ in the cytosol. ATP:(R)-Glycerate 3-Phosphotransferase Ec:2.7.1.31, encoded by CN78_RS08095 or CN78_RS05555.
Subsystem: Unassigned